Pathway: Arginine biosynthesis - Burkholderia multivorans ATCC BAA-247
KEGG pathway bmul00220
Organism: Burkholderia multivorans ATCC BAA-247 (Prokaryotes > Bacteria > Betaproteobacteria > Burkholderia)
The steps and any description are KEGG's general ones. This genome's genes are matched to them by orthology.
Class: Metabolism > Amino acid metabolism

Ornithine biosynthesis, glutamate => ornithine (module M00028, complete in this genome)
Step 1: L-Glutamate => N-Acetyl-L-glutamate. Acetyl-CoA + L-Glutamate <=> CoA + N-Acetyl-L-glutamate (R00259, EC 2.3.1.1). Catalysed by glutamate N-acetyltransferase / amino-acid N-acetyltransferase: argJ (NP80_607); amino-acid N-acetyltransferase: argA (NP80_2275).
Step 2: N-Acetyl-L-glutamate => N-Acetyl-L-glutamate 5-phosphate. ATP + N-Acetyl-L-glutamate <=> ADP + N-Acetyl-L-glutamate 5-phosphate (R02649, EC 2.7.2.8). Catalysed by acetylglutamate kinase: argB (NP80_13).
Step 3: N-Acetyl-L-glutamate 5-phosphate => N-Acetyl-L-glutamate 5-semialdehyde. N-Acetyl-L-glutamate 5-semialdehyde + Orthophosphate + NADP+ <=> N-Acetyl-L-glutamate 5-phosphate + NADPH + H+ (R03443, EC 1.2.1.38). Catalysed by N-acetyl-gamma-glutamyl-phosphate reductase: argC (NP80_5010), argC (NP80_350).
Step 4: N-Acetyl-L-glutamate 5-semialdehyde => N-Acetylornithine. N-Acetylornithine + 2-Oxoglutarate <=> N-Acetyl-L-glutamate 5-semialdehyde + L-Glutamate (R02283, EC 2.6.1.11). Catalysed by acetylornithine/N-succinyldiaminopimelate aminotransferase: argD (NP80_2635).
Step 5: N-Acetylornithine => L-Ornithine. N-Acetylornithine + H2O <=> Acetate + L-Ornithine (R00669, EC 3.5.1.16). Catalysed by acetylornithine deacetylase: argE (NP80_2010), argE (NP80_5472). Alternatively: N-Acetylornithine + L-Glutamate <=> L-Ornithine + N-Acetyl-L-glutamate (R02282, EC 2.3.1.35). Catalysed by glutamate N-acetyltransferase / amino-acid N-acetyltransferase: argJ.

Arginine biosynthesis, ornithine => arginine (module M00844, complete in this genome)
Step 1: Carbamoyl phosphate + L-Ornithine => L-Citrulline. Carbamoyl phosphate + L-Ornithine <=> Orthophosphate + L-Citrulline (R01398, EC 2.1.3.3). Catalysed by ornithine carbamoyltransferase: argF (NP80_2695).
Step 2: L-Citrulline + L-Aspartate => N-(L-Arginino)succinate. ATP + L-Citrulline + L-Aspartate <=> AMP + Diphosphate + N-(L-Arginino)succinate (R01954, EC 6.3.4.5). Catalysed by argininosuccinate synthase: argG (NP80_3704).
Step 3: N-(L-Arginino)succinate => L-Arginine + Fumarate. N-(L-Arginino)succinate <=> Fumarate + L-Arginine (R01086, EC 4.3.2.1). Catalysed by argininosuccinate lyase: argH (NP80_2573).

Ornithine-ammonia cycle (module M00978, partly present)
Step 1: Ammonia => L-Glutamine. ATP + L-Glutamate + Ammonia <=> ADP + Orthophosphate + L-Glutamine (R00253, EC 6.3.1.2). Catalysed by glutamine synthetase: glnA (NP80_2268), NP80_2284, NP80_3115.
Step 2: L-Glutamine => Carbamoyl phosphate. 2 ATP + L-Glutamine + HCO3- + H2O <=> 2 ADP + Orthophosphate + L-Glutamate + Carbamoyl phosphate (R00575, EC 6.3.5.5). Catalysed by carbamoyl-phosphate synthase large subunit: carB (NP80_1378); carbamoyl-phosphate synthase small subunit: carA (NP80_1376).
Step 3: Carbamoyl phosphate => L-Citrulline. Reaction R01398 (argF), as in step 1 of module M00844.
Step 4: L-Citrulline => N-(L-Arginino)succinate. Reaction R01954 (argG), as in step 2 of module M00844.
Step 5: N-(L-Arginino)succinate => L-Arginine. Reaction R01086 (argH), as in step 3 of module M00844.
Step 6: L-Arginine => CO2 + Ammonia. Reaction R13308. No gene is listed for this step.

Further reactions
  N-Acetyl-L-citrulline => L-Citrulline. N-Acetyl-L-citrulline + H2O <=> Acetate + L-Citrulline (R09107, EC 3.5.1.16). Catalysed by acetylornithine deacetylase: argE.
  L-Glutamate <=> Ammonia. L-Glutamate + NAD+ + H2O <=> 2-Oxoglutarate + Ammonia + NADH + H+ (R00243, EC 1.4.1.2, 1.4.1.3). Catalysed by glutamate dehydrogenase (NAD(P)+): NP80_703; glutamate dehydrogenase: NP80_4599.
  L-Glutamate <=> Ammonia. L-Glutamate + NADP+ + H2O <=> 2-Oxoglutarate + Ammonia + NADPH + H+ (R00248, EC 1.4.1.3). Catalysed by glutamate dehydrogenase (NAD(P)+): NP80_703.
  L-Glutamine => Ammonia. L-Glutamine + H2O <=> L-Glutamate + Ammonia (R00256, EC 3.5.1.2, 3.5.1.38, 6.3.5.5). Catalysed by glutaminase: glsA (NP80_4867); carbamoyl-phosphate synthase large subunit: carB; carbamoyl-phosphate synthase small subunit: carA; glutamin-(asparagin-)ase: ansB (NP80_1014).
  Urea <=> Urea-1-carboxylate. ATP + Urea + HCO3- <=> ADP + Orthophosphate + Urea-1-carboxylate (R00774, EC 6.3.4.6). Catalysed by urea/guanidine carboxylase: NP80_3056.
  Urea => Ammonia + HCO3-. Urea + 2 H2O <=> HCO3- + 2 Ammonia (R13420, EC 3.5.1.5). Catalysed by urease subunit alpha: ureC (NP80_907); urease subunit beta: ureB (NP80_908); urease subunit gamma: ureA (NP80_909).
  2-Oxoglutarate => L-Glutamate. L-Alanine + 2-Oxoglutarate <=> Pyruvate + L-Glutamate (R00258, EC 2.6.1.2). Catalysed by alanine-synthesizing transaminase: NP80_1915.

Modules complete in this genome
  Ornithine biosynthesis, glutamate => ornithine (M00028)
  Arginine biosynthesis, ornithine => arginine (M00844)
